A KEGG organism pathway
Organism: Escherichia coli LF82 (Prokaryotes > Bacteria > Enterobacteria > Escherichia)
Derived from the reference map by orthology, which does not show that the pathway is active here.

[Reactions]
  1D-myo-Inositol 3-phosphate => myo-Inositol. 1D-myo-Inositol 3-phosphate + H2O <=> myo-Inositol + Orthophosphate (R01187, EC 3.1.3.25). Catalysed by myo-inositol-1(or 4)-monophosphatase: suhB (LF82_2207).
  Inositol 1-phosphate => myo-Inositol. Inositol 1-phosphate + H2O <=> myo-Inositol + Orthophosphate (R01185, EC 3.1.3.25). Catalysed by myo-inositol-1(or 4)-monophosphatase: suhB.
  Glycerone phosphate => D-Glyceraldehyde 3-phosphate. D-Glyceraldehyde 3-phosphate <=> Glycerone phosphate (R01015, EC 5.3.1.1). Catalysed by triosephosphate isomerase (TIM): tpiA (LF82_2292).
  myo-Inositol 4-phosphate => myo-Inositol. myo-Inositol 4-phosphate + H2O <=> myo-Inositol + Orthophosphate (R01186, EC 3.1.3.25). Catalysed by myo-inositol-1(or 4)-monophosphatase: suhB.
  Phytic acid => Inositol 1,2,3,5,6-pentakisphosphate. Phytic acid + H2O <=> Inositol 1,2,3,5,6-pentakisphosphate + Orthophosphate (R03372, EC 3.1.3.26). Catalysed by 4-phytase / acid phosphatase: appA (LF82_0100).

This pathway is Inositol phosphate metabolism - Escherichia coli LF82.
KEGG pathway elf00562
Class: Metabolism > Carbohydrate metabolism
